Glycine and Serine Metabolism in Lactobacillus ruminis ATCC 27782
Subsystem of EMBL GEMs Lactobacillus ruminis ATCC 27782, a genome-scale metabolic model of Lactobacillus ruminis ATCC 27782. It holds 7 reactions and 8 genes.
The model file names no subsystems; reactions are grouped by the subsystem or pathway that their identifiers have in BiGG, VMH, KEGG or MetaCyc, so a group may be only a fragment of its pathway.

- L-Alanine + Glyoxylate ⇌ Glycine + Pyruvate in the cytosol. Alanine glyoxylate aminotransferase  irreversible (EC 2.6.1.44), encoded by LRC_RS08135 [WP_014073952_1].
- L-Serine + 5,6,7,8-Tetrahydrofolate ⇌ Glycine + H2O + 5,10-Methylenetetrahydrofolate in the cytosol. Glycine hydroxymethyltransferase, reversible (EC 2.1.2.1), no gene assigned.
- ATP + (R)-Glycerate → D-Glycerate 2-phosphate + ADP + H+ in the cytosol. Glycerate kinase (EC 2.7.1.31), encoded by LRC_RS02445 [WP_014073007_1].
- 3-Phospho-D-glycerate + Nicotinamide adenine dinucleotide → 3-Phosphohydroxypyruvate + H+ + Nicotinamide adenine dinucleotide - reduced in the cytosol. Phosphoglycerate dehydrogenase (EC 1.1.1.95), encoded by LRC_RS08925 [WP_014074107_1] or LRC_RS09565 [WP_014074224_1].
- 3-Phosphohydroxypyruvate + L-Glutamate → 2-Oxoglutarate + O-Phospho-L-serine in the cytosol. Phosphoserine transaminase (EC 2.6.1.52), encoded by WP_014074225.1.
- H2O + O-Phospho-L-serine → Phosphate + L-Serine in the cytosol. Phosphoserine phosphatase (L-serine) (EC 3.1.3.3), encoded by LRC_RS00385 [WP_003695792_1].
- L-Serine → Ammonium + Pyruvate in the cytosol. L-serine deaminase (EC 4.3.1.19), encoded by sdaAA [WP_003692572_1] and LRC_RS03370 [WP_014073162_1].